# Biosynthesis of secondary metabolites - Paramicrobacterium chengjingii (part 3 of 3)
KEGG pathway mchn01110
Organism: Paramicrobacterium chengjingii (Prokaryotes > Bacteria > Actinomycetota > Paramicrobacterium)
The steps and any description are KEGG's general ones. This genome's genes are matched to them by orthology.

Further reactions
* sn-Glycerol 3-phosphate <=> Glycerone phosphate. sn-Glycerol 3-phosphate + NADP+ <=> Glycerone phosphate + NADPH + H+ (R00844, EC 1.1.1.94). Catalysed by glycerol-3-phosphate dehydrogenase (NAD(P)+): HCR76_07045.
* sn-Glycerol 3-phosphate <=> Glycerone phosphate. sn-Glycerol 3-phosphate + FAD <=> Glycerone phosphate + FADH2 (R00848, EC 1.1.5.3). Catalysed by glycerol-3-phosphate dehydrogenase: HCR76_03785, HCR76_04380.
* D-Ribulose 5-phosphate <=> D-Xylulose 5-phosphate (R01529, EC 5.1.3.1). Catalysed by ribulose-phosphate 3-epimerase: rpe (HCR76_08210).
* 2-Polyprenyl-6-methoxy-1,4-benzoquinone <=> 2-Polyprenyl-3-methyl-6-methoxy-1,4-benzoquinone. 2-Polyprenyl-6-methoxy-1,4-benzoquinone + S-Adenosyl-L-methionine <=> 2-Polyprenyl-3-methyl-6-methoxy-1,4-benzoquinone + S-Adenosyl-L-homocysteine (R08774). Catalysed by demethylmenaquinone methyltransferase / 2-methoxy-6-polyprenyl-1,4-benzoquinol methylase: HCR76_01675.
* D-Fructose 6-phosphate <=> D-Fructose 1,6-bisphosphate. ATP + D-Fructose 6-phosphate <=> ADP + D-Fructose 1,6-bisphosphate (R00756, EC 2.7.1.11). Catalysed by ATP-dependent phosphofructokinase / diphosphate-dependent phosphofructokinase: HCR76_09920, HCR76_13545, HCR76_16160.
* D-Fructose 1,6-bisphosphate <=> Glycerone phosphate + D-Glyceraldehyde 3-phosphate (R01068, EC 4.1.2.13). Catalysed by fructose-bisphosphate aldolase, class II: HCR76_01835, HCR76_04155, fbaA (HCR76_05795), HCR76_16245.
* D-Glyceraldehyde 3-phosphate <=> Glycerone phosphate (R01015, EC 5.3.1.1). Catalysed by triosephosphate isomerase (TIM): HCR76_08010.
* D-Glyceraldehyde 3-phosphate <=> 3-Phospho-D-glyceroyl phosphate. D-Glyceraldehyde 3-phosphate + Orthophosphate + NAD+ <=> 3-Phospho-D-glyceroyl phosphate + NADH + H+ (R01061, EC 1.2.1.12). Catalysed by glyceraldehyde 3-phosphate dehydrogenase (phosphorylating): HCR76_00605, gap (HCR76_08020).
* D-Glyceraldehyde 3-phosphate + D-Fructose 6-phosphate <=> D-Erythrose 4-phosphate + D-Xylulose 5-phosphate. D-Fructose 6-phosphate + D-Glyceraldehyde 3-phosphate <=> D-Erythrose 4-phosphate + D-Xylulose 5-phosphate (R01067, EC 2.2.1.1). Catalysed by transketolase: HCR76_07970, HCR76_14985, HCR76_16360, HCR76_16365.
* D-Glyceraldehyde 3-phosphate + Sedoheptulose 7-phosphate <=> D-Xylulose 5-phosphate + D-Ribose 5-phosphate. Sedoheptulose 7-phosphate + D-Glyceraldehyde 3-phosphate <=> D-Ribose 5-phosphate + D-Xylulose 5-phosphate (R01641, EC 2.2.1.1). Catalysed by transketolase: HCR76_07970, HCR76_14985, HCR76_16360, HCR76_16365.
* D-Ribose 5-phosphate <=> 5-Phospho-alpha-D-ribose 1-diphosphate. ATP + D-Ribose 5-phosphate <=> AMP + 5-Phospho-alpha-D-ribose 1-diphosphate (R01049, EC 2.7.6.1). Catalysed by ribose-phosphate pyrophosphokinase: HCR76_05360.
* D-Ribose 5-phosphate <=> D-Ribulose 5-phosphate (R01056, EC 5.3.1.6). Catalysed by ribose 5-phosphate isomerase B: HCR76_09175, HCR76_16275.
* D-Glyceraldehyde 3-phosphate + Sedoheptulose 7-phosphate <=> D-Erythrose 4-phosphate + D-Fructose 6-phosphate. Sedoheptulose 7-phosphate + D-Glyceraldehyde 3-phosphate <=> D-Erythrose 4-phosphate + D-Fructose 6-phosphate (R08575, EC 2.2.1.2). Catalysed by transaldolase: tal (HCR76_07975).
* D-Fructose 6-phosphate <=> D-Fructose 1,6-bisphosphate. D-Fructose 1,6-bisphosphate + H2O <=> D-Fructose 6-phosphate + Orthophosphate (R00762, EC 3.1.3.11). Catalysed by fructose-1,6-bisphosphatase II: HCR76_05800, glpX (HCR76_05805).
* D-Fructose 6-phosphate <=> D-Fructose 1,6-bisphosphate. Diphosphate + D-Fructose 6-phosphate <=> Orthophosphate + D-Fructose 1,6-bisphosphate (R00764, EC 2.7.1.90). Catalysed by ATP-dependent phosphofructokinase / diphosphate-dependent phosphofructokinase: HCR76_09920, HCR76_13545, HCR76_16160.
* L-2-Aminoadipate <=> 2-Oxoadipate. L-2-Aminoadipate + 2-Oxoglutarate <=> 2-Oxoadipate + L-Glutamate (R01939, EC 2.6.1.39). Catalysed by 2-aminoadipate transaminase: HCR76_17425.
* 2-Oxoadipate <=> Glutaryl-CoA. 2-Oxoadipate + CoA + NAD+ <=> Glutaryl-CoA + CO2 + NADH + H+ (R01933, EC 1.2.1.-). Catalysed by dihydrolipoyl dehydrogenase: lpdA.
* Glutaryl-CoA <=> Crotonoyl-CoA. Glutaryl-CoA + Electron-transferring flavoprotein <=> Crotonoyl-CoA + Reduced electron-transferring flavoprotein + CO2 (R02488, EC 1.3.8.6). Catalysed by glutaryl-CoA dehydrogenase: HCR76_04370, HCR76_05015.
* Deacetylcephalosporin C <=> Cephalosporin C. Cephalosporin C + H2O <=> Deacetylcephalosporin C + Acetate (R03062, EC 3.1.1.41). Catalysed by cephalosporin-C deacetylase: HCR76_12085.
* Indole <=> L-Tryptophan. L-Serine + Indole <=> L-Tryptophan + H2O (R00674, EC 4.2.1.20). Catalysed by tryptophan synthase alpha chain: HCR76_08160; tryptophan synthase beta chain: trpB.
* L-Arginine <=> Urea + L-Ornithine. L-Arginine + H2O <=> L-Ornithine + Urea (R00551, EC 3.5.3.1). Catalysed by arginase: HCR76_10370.
* Propanoyl-CoA <=> (S)-Methylmalonyl-CoA. ATP + Propanoyl-CoA + HCO3- <=> ADP + Orthophosphate + (S)-Methylmalonyl-CoA (R01859, EC 6.4.1.3). Catalysed by acetyl-CoA/propionyl-CoA/long-chain acyl-CoA carboxylase, biotin carboxylase, biotin carboxyl carrier protein: HCR76_04670; propionyl-CoA/long-chain acyl-CoA carboxylase carboxyl transferase subunit: HCR76_04705.
* Prephenate <=> 3-(4-Hydroxyphenyl)pyruvate. Prephenate + NAD+ <=> 3-(4-Hydroxyphenyl)pyruvate + CO2 + NADH + H+ (R01728, EC 1.3.1.12). Catalysed by prephenate dehydrogenase: HCR76_09415.
* Isocitrate <=> Oxalosuccinate. Isocitrate + NADP+ <=> Oxalosuccinate + NADPH + H+ (R01899, EC 1.1.1.42). Catalysed by isocitrate dehydrogenase: HCR76_01030.
* Oxalosuccinate <=> 2-Oxoglutarate. Oxalosuccinate <=> 2-Oxoglutarate + CO2 (R00268, EC 1.1.1.42). Catalysed by isocitrate dehydrogenase: HCR76_01030.
* (S)-Malate <=> Oxaloacetate. (S)-Malate + Quinone <=> Oxaloacetate + Hydroquinone (R00361, EC 1.1.5.4). Catalysed by malate dehydrogenase (quinone): HCR76_11685.
* (S)-Malate <=> Fumarate. (S)-Malate <=> Fumarate + H2O (R01082, EC 4.2.1.2). Catalysed by fumarate hydratase, class II: HCR76_05730.
* D-Glucose 1-phosphate <=> alpha-D-Glucose 6-phosphate (R00959, EC 5.4.2.2). Catalysed by phosphoglucomutase: HCR76_02345.
* alpha-D-Glucose 6-phosphate <=> beta-D-Glucose 6-phosphate (R02739, EC 5.3.1.9). Catalysed by glucose-6-phosphate isomerase: HCR76_07980.
* beta-D-Glucose 6-phosphate <=> D-Glucono-1,5-lactone 6-phosphate. beta-D-Glucose 6-phosphate + NADP+ <=> D-Glucono-1,5-lactone 6-phosphate + NADPH + H+ (R02736, EC 1.1.1.363, 1.1.1.49). Catalysed by glucose-6-phosphate 1-dehydrogenase: HCR76_06835, HCR76_07985.
* D-Glucono-1,5-lactone 6-phosphate <=> 6-Phospho-D-gluconate. D-Glucono-1,5-lactone 6-phosphate + H2O <=> 6-Phospho-D-gluconate (R02035, EC 3.1.1.31). Catalysed by 6-phosphogluconolactonase: pgl (HCR76_07995).
* 6-Phospho-D-gluconate <=> D-Ribulose 5-phosphate. 6-Phospho-D-gluconate + NADP+ <=> D-Ribulose 5-phosphate + CO2 + NADPH + H+ (R01528, EC 1.1.1.44). Catalysed by 6-phosphogluconate dehydrogenase: gnd (HCR76_00015), gndA (HCR76_05390).
* 6-Phospho-D-gluconate <=> D-Ribulose 5-phosphate. 6-Phospho-D-gluconate + NAD+ <=> D-Ribulose 5-phosphate + CO2 + NADH + H+ (R10221, EC 1.1.1.343). Catalysed by 6-phosphogluconate dehydrogenase: gnd, gndA.
* beta-D-Glucose 6-phosphate <=> D-Glucono-1,5-lactone 6-phosphate. beta-D-Glucose 6-phosphate + NAD+ <=> D-Glucono-1,5-lactone 6-phosphate + NADH + H+ (R10907, EC 1.1.1.363). Catalysed by glucose-6-phosphate 1-dehydrogenase: HCR76_06835, HCR76_07985.
* alpha-D-Glucose 6-phosphate <=> beta-D-Fructose 6-phosphate (R02740, EC 5.3.1.9). Catalysed by glucose-6-phosphate isomerase: HCR76_07980.
* alpha-D-Glucose 6-phosphate <=> D-Fructose 6-phosphate (R13199, EC 5.3.1.9). Catalysed by glucose-6-phosphate isomerase: HCR76_07980.
* D-Glucose 1-phosphate <=> D-Glucose 6-phosphate (R08639, EC 5.4.2.2). Catalysed by phosphoglucomutase: HCR76_02345.
* D-Glucose 6-phosphate <=> D-Glucose. ATP + D-Glucose <=> ADP + D-Glucose 6-phosphate (R00299, EC 2.7.1.2). Catalysed by glucokinase: HCR76_04165, HCR76_07465.
* D-Gluconic acid <=> 6-Phospho-D-gluconate. ATP + D-Gluconic acid <=> ADP + 6-Phospho-D-gluconate (R01737, EC 2.7.1.12). Catalysed by gluconokinase: HCR76_05470, HCR76_15530.
* D-Glucose 6-phosphate <=> D-Fructose 6-phosphate (R00771, EC 5.3.1.9). Catalysed by glucose-6-phosphate isomerase: HCR76_07980.
* 1D-myo-Inositol 3-phosphate <=> myo-Inositol. 1D-myo-Inositol 3-phosphate + H2O <=> myo-Inositol + Orthophosphate (R01187, EC 3.1.3.25). Catalysed by myo-inositol-1(or 4)-monophosphatase: HCR76_15295, HCR76_17240, HCR76_17250.
* myo-Inositol <=> 2,4,6/3,5-Pentahydroxycyclohexanone. myo-Inositol + NAD+ <=> 2,4,6/3,5-Pentahydroxycyclohexanone + NADH + H+ (R01183, EC 1.1.1.18). Catalysed by myo-inositol 2-dehydrogenase / D-chiro-inositol 1-dehydrogenase: HCR76_17285.
* Starch <=> Maltose + Dextrin. Starch <=> Dextrin + Maltose (R02112, EC 3.2.1.1). Catalysed by maltose alpha-D-glucosyltransferase / alpha-amylase: treS (HCR76_07890).
* Maltodextrin <=> Maltose. Maltodextrin + H2O <=> Maltose (R11262, EC 3.2.1.1). Catalysed by maltose alpha-D-glucosyltransferase / alpha-amylase: treS.
* L-Homoserine <=> O-Succinyl-L-homoserine. Succinyl-CoA + L-Homoserine <=> CoA + O-Succinyl-L-homoserine (R01777, EC 2.3.1.46). Catalysed by homoserine O-acetyltransferase/O-succinyltransferase: HCR76_10490.
* O-Succinyl-L-homoserine <=> Succinate + L-Cystathionine. O-Succinyl-L-homoserine + L-Cysteine <=> L-Cystathionine + Succinate (R03260, EC 2.5.1.48). Catalysed by cystathionine gamma-synthase: HCR76_03035.
* Succinate <=> Succinyl-CoA. ATP + Succinate + CoA <=> ADP + Orthophosphate + Succinyl-CoA (R00405, EC 6.2.1.5). Catalysed by succinyl-CoA synthetase alpha subunit: sucD (HCR76_03880); succinyl-CoA synthetase beta subunit: sucC (HCR76_03875).
* Succinate <=> Fumarate. Quinone + Succinate <=> Hydroquinone + Fumarate (R02164, EC 1.3.5.1). Catalysed by succinate dehydrogenase flavoprotein subunit: HCR76_04425, HCR76_08970; succinate dehydrogenase iron-sulfur subunit: HCR76_04420; succinate dehydrogenase cytochrome b subunit: sdhC (HCR76_04435); succinate dehydrogenase membrane anchor subunit: HCR76_04430.
* L-Threonine <=> Glycine. L-Threonine <=> Glycine + Acetaldehyde (R00751, EC 4.1.2.48). Catalysed by threonine aldolase: HCR76_13205.
* L-Threonine <=> 2-Oxobutanoate. L-Threonine <=> 2-Oxobutanoate + Ammonia (R00996, EC 4.3.1.19). Catalysed by threonine dehydratase: HCR76_05675.
* beta-Citronellol <=> (R)-(+)-Citronellal. beta-Citronellol + NAD+ <=> (R)-(+)-Citronellal + NADH + H+ (R10125, EC 1.1.1.-). Catalysed by citronellol/citronellal dehydrogenase: HCR76_01300.
* Penicillin <=> 6-Aminopenicillanate. Penicillin + H2O <=> Carboxylate + 6-Aminopenicillanate (R02170, EC 3.5.1.11). Catalysed by penicillin G amidase: HCR76_06200.
* Penicillin <=> Penicilloic acid. Penicillin + H2O <=> Penicilloic acid (R06363, EC 3.5.2.6). Catalysed by beta-lactamase class A: HCR76_00915.
* Fe-coproporphyrin III <=> Coproporphyrin III. Fe-coproporphyrin III + 2 H+ <=> Coproporphyrin III + Fe2+ (R11329, EC 4.99.1.9). Catalysed by protoporphyrin/coproporphyrin ferrochelatase: HCR76_01120.
* Aminofructose 6-phosphate <=> Iminoerythrose 4-phosphate. Aminofructose 6-phosphate + D-Ribose 5-phosphate <=> Iminoerythrose 4-phosphate + Sedoheptulose 7-phosphate (R06590, EC 2.2.1.1). Catalysed by transketolase: HCR76_07970, HCR76_14985, HCR76_16360, HCR76_16365.
* AMP <=> ADP. ATP + AMP <=> 2 ADP (R00127, EC 2.7.4.3). Catalysed by adenylate kinase: HCR76_03495.
* IMP <=> 1-(5'-Phosphoribosyl)-5-formamido-4-imidazolecarboxamide. IMP + H2O <=> 1-(5'-Phosphoribosyl)-5-formamido-4-imidazolecarboxamide (R01127, EC 3.5.4.10). Catalysed by phosphoribosylaminoimidazolecarboxamide formyltransferase / IMP cyclohydrolase: purH (HCR76_03895).
* IMP <=> Xanthosine 5'-phosphate. IMP + NAD+ + H2O <=> Xanthosine 5'-phosphate + NADH + H+ (R01130, EC 1.1.1.205). Catalysed by IMP dehydrogenase: guaB (HCR76_03745), HCR76_03780.
* Xanthosine 5'-phosphate <=> Xanthine. Xanthosine 5'-phosphate + Diphosphate <=> Xanthine + 5-Phospho-alpha-D-ribose 1-diphosphate (R02142, EC 2.4.2.8). Catalysed by hypoxanthine phosphoribosyltransferase: hpt (HCR76_12430).
* Xanthosine 5'-phosphate <=> Xanthosine. Xanthosine 5'-phosphate + H2O <=> Xanthosine + Orthophosphate (R02719, EC 3.1.3.5). Catalysed by 5'-nucleotidase: HCR76_12305; 5'-nucleotidase: HCR76_13090.
* Xanthosine <=> Xanthine. Xanthosine + Orthophosphate <=> Xanthine + alpha-D-Ribose 1-phosphate (R02297, EC 2.4.2.1). Catalysed by purine-nucleoside phosphorylase: HCR76_04630.
* N-Acetylornithine <=> L-Ornithine. N-Acetylornithine + H2O <=> Acetate + L-Ornithine (R00669, EC 3.5.1.16). Catalysed by acetylornithine deacetylase: HCR76_13495.
* Ethanol <=> Acetaldehyde. Ethanol + NADP+ <=> Acetaldehyde + NADPH + H+ (R00746, EC 1.1.1.2). Catalysed by alcohol dehydrogenase (NADP+): HCR76_01700.
* 5-Phosphoribosylamine <=> 5-Phospho-alpha-D-ribose 1-diphosphate. 5-Phosphoribosylamine + Diphosphate + L-Glutamate <=> L-Glutamine + 5-Phospho-alpha-D-ribose 1-diphosphate + H2O (R01072, EC 2.4.2.14). Catalysed by amidophosphoribosyltransferase: purF (HCR76_12815).
* L-Leucine <=> 4-Methyl-2-oxopentanoate. L-Leucine + H2O + NAD+ <=> 4-Methyl-2-oxopentanoate + Ammonia + NADH + H+ (R01088, EC 1.4.1.9). Catalysed by leucine dehydrogenase: HCR76_13145.
* L-Leucine <=> 4-Methyl-2-oxopentanoate. L-Leucine + 2-Oxoglutarate <=> 4-Methyl-2-oxopentanoate + L-Glutamate (R01090, EC 2.6.1.42). Catalysed by branched-chain amino acid aminotransferase: HCR76_06905, HCR76_06915.
* Butanoyl-CoA <=> Crotonoyl-CoA. Butanoyl-CoA + FAD <=> FADH2 + Crotonoyl-CoA (R01175, EC 1.3.3.6). Catalysed by acyl-CoA oxidase: HCR76_12555.
* alpha-D-Glucose <=> beta-D-Glucose (R01602, EC 5.1.3.3). Catalysed by aldose 1-epimerase: HCR76_02555, HCR76_11235.
* beta-D-Glucose <=> beta-D-Glucose 6-phosphate. ATP + beta-D-Glucose <=> ADP + beta-D-Glucose 6-phosphate (R01600, EC 2.7.1.2). Catalysed by glucokinase: HCR76_04165, HCR76_07465.
* beta-D-Glucose <=> beta-D-Glucose 6-phosphate. Polyphosphate + beta-D-Glucose <=> Polyphosphate + beta-D-Glucose 6-phosphate (R02187, EC 2.7.1.63). Catalysed by polyphosphate glucokinase: HCR76_08650.
* Apo-[acyl-carrier protein] <=> Acyl-carrier protein. CoA + Apo-[acyl-carrier protein] <=> Adenosine 3',5'-bisphosphate + Acyl-carrier protein (R01625, EC 2.7.8.7). Catalysed by holo-[acyl-carrier protein] synthase: HCR76_03685.
* alpha-D-Glucose <=> alpha-D-Glucose 6-phosphate. ATP + alpha-D-Glucose <=> ADP + alpha-D-Glucose 6-phosphate (R01786, EC 2.7.1.2). Catalysed by glucokinase: HCR76_04165, HCR76_07465.
* (S)-3-Hydroxybutanoyl-CoA <=> Acetoacetyl-CoA. (S)-3-Hydroxybutanoyl-CoA + NAD+ <=> Acetoacetyl-CoA + NADH + H+ (R01975, EC 1.1.1.35). Catalysed by 3-hydroxyacyl-CoA dehydrogenase / enoyl-CoA hydratase / 3-hydroxybutyryl-CoA epimerase: HCR76_17135.
* alpha-D-Glucose <=> alpha-D-Glucose 6-phosphate. Polyphosphate + alpha-D-Glucose <=> Polyphosphate + alpha-D-Glucose 6-phosphate (R02189, EC 2.7.1.63). Catalysed by polyphosphate glucokinase: HCR76_08650.
* N-Acetylornithine <=> N-Acetyl-L-glutamate 5-semialdehyde. N-Acetylornithine + 2-Oxoglutarate <=> N-Acetyl-L-glutamate 5-semialdehyde + L-Glutamate (R02283, EC 2.6.1.11). Catalysed by acetylornithine/N-succinyldiaminopimelate aminotransferase: HCR76_09540.
* Prunasin <=> Mandelonitrile. Prunasin + H2O <=> Mandelonitrile + D-Glucose (R02558, EC 3.2.1.21). Catalysed by beta-glucosidase: HCR76_16405; beta-glucosidase: HCR76_02320, HCR76_15180.
* Prunasin <=> Amygdalin. Prunasin + D-Glucose <=> Amygdalin + H2O (R02985, EC 3.2.1.21). Catalysed by beta-glucosidase: HCR76_16405; beta-glucosidase: HCR76_02320, HCR76_15180.
* (S)-3-Hydroxybutanoyl-CoA <=> Crotonoyl-CoA. (S)-3-Hydroxybutanoyl-CoA <=> Crotonoyl-CoA + H2O (R03026, EC 4.2.1.17). Catalysed by 3-hydroxyacyl-CoA dehydrogenase / enoyl-CoA hydratase / 3-hydroxybutyryl-CoA epimerase: HCR76_17135.
* (S)-2-Methylbutanoyl-CoA <=> 2-Methylbut-2-enoyl-CoA. (S)-2-Methylbutanoyl-CoA + Acceptor <=> 2-Methylbut-2-enoyl-CoA + Reduced acceptor (R03172, EC 1.3.8.5). Catalysed by short-chain 2-methylacyl-CoA dehydrogenase: HCR76_09775.
* Links (S)-2-Methylbutanoyl-CoA and CoA. (S)-2-Methylbutanoyl-CoA + Enzyme N6-(dihydrolipoyl)lysine <=> CoA + [Dihydrolipoyllysine-residue (2-methylpropanoyl)transferase] S-(2-methylbutanoyl)dihydrolipoyllysine (R03174, EC 2.3.1.168). Catalysed by 2-oxoisovalerate dehydrogenase E2 component (dihydrolipoyl transacylase): HCR76_09795, HCR76_13670.
* 5-Phosphoribosylamine <=> 5'-Phosphoribosylglycinamide. ATP + 5-Phosphoribosylamine + Glycine <=> ADP + Orthophosphate + 5'-Phosphoribosylglycinamide (R04144, EC 6.3.4.13). Catalysed by phosphoribosylamine---glycine ligase: purD (HCR76_12835).
* 5'-Phosphoribosylglycinamide <=> 5'-Phosphoribosyl-N-formylglycinamide. 10-Formyltetrahydrofolate + 5'-Phosphoribosylglycinamide <=> Tetrahydrofolate + 5'-Phosphoribosyl-N-formylglycinamide (R04325, EC 2.1.2.2). Catalysed by phosphoribosylglycinamide formyltransferase 1: HCR76_00525, HCR76_03890.
* 5'-Phosphoribosyl-N-formylglycinamide <=> 2-(Formamido)-N1-(5'-phosphoribosyl)acetamidine. ATP + 5'-Phosphoribosyl-N-formylglycinamide + L-Glutamine + H2O <=> ADP + Orthophosphate + 2-(Formamido)-N1-(5'-phosphoribosyl)acetamidine + L-Glutamate (R04463, EC 6.3.5.3). Catalysed by phosphoribosylformylglycinamidine synthase subunit PurS: purS (HCR76_12885); phosphoribosylformylglycinamidine synthase subunit PurQ / glutaminase: purQ; phosphoribosylformylglycinamidine synthase subunit PurL: purL (HCR76_12910).
* 2-(Formamido)-N1-(5'-phosphoribosyl)acetamidine <=> Aminoimidazole ribotide. ATP + 2-(Formamido)-N1-(5'-phosphoribosyl)acetamidine <=> ADP + Orthophosphate + Aminoimidazole ribotide (R04208, EC 6.3.3.1). Catalysed by phosphoribosylformylglycinamidine cyclo-ligase: HCR76_12820.
* Aminoimidazole ribotide <=> 5-Carboxyamino-1-(5-phospho-D-ribosyl)imidazole. ATP + Aminoimidazole ribotide + HCO3- <=> ADP + Orthophosphate + 5-Carboxyamino-1-(5-phospho-D-ribosyl)imidazole (R07404, EC 6.3.4.18). Catalysed by 5-(carboxyamino)imidazole ribonucleotide synthase: HCR76_04730.
* 5-Carboxyamino-1-(5-phospho-D-ribosyl)imidazole <=> 1-(5-Phospho-D-ribosyl)-5-amino-4-imidazolecarboxylate (R07405, EC 5.4.99.18). Catalysed by 5-(carboxyamino)imidazole ribonucleotide mutase: purE (HCR76_04790).
* 1-(5-Phospho-D-ribosyl)-5-amino-4-imidazolecarboxylate <=> 1-(5'-Phosphoribosyl)-5-amino-4-(N-succinocarboxamide)-imidazole. ATP + 1-(5-Phospho-D-ribosyl)-5-amino-4-imidazolecarboxylate + L-Aspartate <=> ADP + Orthophosphate + 1-(5'-Phosphoribosyl)-5-amino-4-(N-succinocarboxamide)-imidazole (R04591, EC 6.3.2.6). Catalysed by phosphoribosylaminoimidazole-succinocarboxamide synthase: HCR76_12850.
* 1-(5'-Phosphoribosyl)-5-amino-4-(N-succinocarboxamide)-imidazole <=> 1-(5'-Phosphoribosyl)-5-amino-4-imidazolecarboxamide. 1-(5'-Phosphoribosyl)-5-amino-4-(N-succinocarboxamide)-imidazole <=> Fumarate + 1-(5'-Phosphoribosyl)-5-amino-4-imidazolecarboxamide (R04559, EC 4.3.2.2). Catalysed by adenylosuccinate lyase: purB (HCR76_13710).
* 1-(5'-Phosphoribosyl)-5-amino-4-imidazolecarboxamide <=> 1-(5'-Phosphoribosyl)-5-formamido-4-imidazolecarboxamide. 10-Formyltetrahydrofolate + 1-(5'-Phosphoribosyl)-5-amino-4-imidazolecarboxamide <=> Tetrahydrofolate + 1-(5'-Phosphoribosyl)-5-formamido-4-imidazolecarboxamide (R04560, EC 2.1.2.3). Catalysed by phosphoribosylaminoimidazolecarboxamide formyltransferase / IMP cyclohydrolase: purH.
* (2S,3S)-3-Hydroxy-2-methylbutanoyl-CoA <=> 2-Methylacetoacetyl-CoA. (2S,3S)-3-Hydroxy-2-methylbutanoyl-CoA + NAD+ <=> 2-Methylacetoacetyl-CoA + NADH + H+ (R04203, EC 1.1.1.35). Catalysed by 3-hydroxyacyl-CoA dehydrogenase / enoyl-CoA hydratase / 3-hydroxybutyryl-CoA epimerase: HCR76_17135.
* (2S,3S)-3-Hydroxy-2-methylbutanoyl-CoA <=> 2-Methylbut-2-enoyl-CoA. (2S,3S)-3-Hydroxy-2-methylbutanoyl-CoA <=> 2-Methylbut-2-enoyl-CoA + H2O (R04204, EC 4.2.1.17). Catalysed by 3-hydroxyacyl-CoA dehydrogenase / enoyl-CoA hydratase / 3-hydroxybutyryl-CoA epimerase: HCR76_17135.
* 2-Octaprenyl-6-methoxy-1,4-benzoquinone <=> 2-Octaprenyl-3-methyl-6-methoxy-1,4-benzoquinone. 2-Octaprenyl-6-methoxy-1,4-benzoquinone + S-Adenosyl-L-methionine <=> 2-Octaprenyl-3-methyl-6-methoxy-1,4-benzoquinone + S-Adenosyl-L-homocysteine (R04990). Catalysed by demethylmenaquinone methyltransferase / 2-methoxy-6-polyprenyl-1,4-benzoquinol methylase: HCR76_01675.
* Very-long-chain acyl-CoA <=> Very-long-chain alpha-carboxyacyl-CoA. ATP + Very-long-chain acyl-CoA + HCO3- <=> ADP + Orthophosphate + Very-long-chain alpha-carboxyacyl-CoA (R13256, EC 6.4.1.-). Catalysed by acetyl-CoA/propionyl-CoA/long-chain acyl-CoA carboxylase, biotin carboxylase, biotin carboxyl carrier protein: HCR76_04670; propionyl-CoA/long-chain acyl-CoA carboxylase carboxyl transferase subunit: HCR76_04705.
* UDP-glucose <=> D-Glucose 1-phosphate. UTP + D-Glucose 1-phosphate <=> Diphosphate + UDP-glucose (R00289, EC 2.7.7.9). Catalysed by UTP--glucose-1-phosphate uridylyltransferase: galU (HCR76_10870).
* D-Fructose <=> D-Fructose 6-phosphate. ATP + D-Fructose <=> ADP + D-Fructose 6-phosphate (R00760, EC 2.7.1.4). Catalysed by fructokinase: HCR76_02665, HCR76_15635.
* Sucrose <=> D-Fructose. Sucrose + H2O <=> D-Fructose + D-Glucose (R00801, EC 3.2.1.20). Catalysed by alpha-glucosidase: HCR76_02700, HCR76_02720, HCR76_14135.
* UDP-glucose <=> alpha,alpha'-Trehalose 6-phosphate. UDP-glucose + alpha-D-Glucose 6-phosphate <=> UDP + alpha,alpha'-Trehalose 6-phosphate (R02737, EC 2.4.1.15). Catalysed by trehalose 6-phosphate synthase: HCR76_06850.
* alpha,alpha'-Trehalose 6-phosphate <=> alpha,alpha-Trehalose. alpha,alpha'-Trehalose 6-phosphate + H2O <=> alpha,alpha-Trehalose + Orthophosphate (R02778, EC 3.1.3.12). Catalysed by trehalose 6-phosphate phosphatase: otsB (HCR76_06855).
* (S)-3-Methyl-2-oxopentanoic acid + Enzyme N6-(lipoyl)lysine <=> [Dihydrolipoyllysine-residue (2-methylpropanoyl)transferase] S-(2-methylbutanoyl)dihydrolipoyllysine + CO2 (R04225, EC 1.2.4.4). Catalysed by 2-oxoisovalerate dehydrogenase E1 component subunit alpha: pdhA (HCR76_09805), HCR76_13680; 2-oxoisovalerate dehydrogenase E1 component subunit beta: HCR76_09800, HCR76_13675.
* Enzyme N6-(dihydrolipoyl)lysine + NAD+ <=> Enzyme N6-(lipoyl)lysine + NADH + H+ (R07618, EC 1.8.1.4). Catalysed by dihydrolipoyl dehydrogenase: lpdA.

Modules complete in this genome
* Valine/isoleucine biosynthesis, pyruvate => valine / 2-oxobutanoate => isoleucine (M00019)
* Cysteine biosynthesis, serine => cysteine (M00021)
* C10-C20 isoprenoid biosynthesis, bacteria (M00364)
* C10-C20 isoprenoid biosynthesis, archaea (M00365)
* Histidine biosynthesis, PRPP => histidine (M00026)
* Glyoxylate cycle (M00012)
* Pantothenate biosynthesis, valine/L-aspartate => pantothenate (M00119)
* Threonine biosynthesis, aspartate => homoserine => threonine (M00018)
* C5 isoprenoid biosynthesis, mevalonate pathway (M00095)
* C5 isoprenoid biosynthesis, non-mevalonate pathway (M00096)
* Leucine biosynthesis, 2-oxoisovalerate => 2-oxoisocaproate (M00432)
* dTDP-L-Rha biosynthesis, Glc-1P => dTDP-L-Rha (M00793)
* Ornithine-ammonia cycle (M00978)

Related pathways
* Glycolysis / Gluconeogenesis; Citrate cycle (TCA cycle); Pentose phosphate pathway; Ascorbate and aldarate metabolism; Ubiquinone and other terpenoid-quinone biosynthesis; Arginine biosynthesis; Purine metabolism; Alanine, aspartate and glutamate metabolism; Glycine, serine and threonine metabolism; Monobactam biosynthesis; Cysteine and methionine metabolism; Valine, leucine and isoleucine degradation; Valine, leucine and isoleucine biosynthesis; Lysine biosynthesis; Penicillin and cephalosporin biosynthesis; Carbapenem biosynthesis; Histidine metabolism; Tryptophan metabolism; Phenylalanine, tyrosine and tryptophan biosynthesis; Novobiocin biosynthesis; Phenazine biosynthesis; Cyanoamino acid metabolism; Starch and sucrose metabolism; Streptomycin biosynthesis; Polyketide sugar unit biosynthesis; Acarbose and validamycin biosynthesis; Glycerophospholipid metabolism; alpha-Linolenic acid metabolism; Glyoxylate and dicarboxylate metabolism; Butanoate metabolism; Riboflavin metabolism; Pantothenate and CoA biosynthesis; Porphyrin metabolism; Terpenoid backbone biosynthesis; Biosynthesis of various plant secondary metabolites
